De Novo Triacylglycerol Biosynthesis TG(24:0/15:0/18:3(9Z,12Z,15Z)) (SMP0020108, PW020983)

Organism: Homo sapiens
Category: Metabolic

Description
A triglyceride (TG, triacylglycerol, TAG, or triacylglyceride) is an ester derived from glycerol and three fatty acids. Triglycerides are the main constituents of body fat in humans and other animals, as well as vegetable fat. They are also present in the blood to enable the bidirectional transference of adipose fat and blood glucose from the liver, and are a major component of human skin oils. (Wikipedia) De novo biosynthesis of triglycerides is also known as the phosphatidic acid pathway, and it is mainly associated with the liver and adipose tissue. All membrane-localized enzymes are coloured dark green in the image. First, dihydroxyacetone phosphate (or glycerone phosphate) from glycolysis is used by the cytosolic enzyme glycerol-3-phosphate dehydrogenase [NAD(+)] to synthesize sn-glycerol 3-phosphate. Second, the mitochondrial outer membrane enzyme glycerol-3-phosphate acyltransferase esterifies an acyl-group to the sn-1 position of sn-glycerol 3-phosphate to form 1-acyl-sn-glycerol 3-phosphate (lysophosphatidic acid or LPA). The next three steps are localized to the endoplasmic reticulum membrane. The enzyme 1-acyl-sn-glycerol-3-phosphate acyltransferase converts LPA into phosphatidic acid (1,2-diacyl-sn-glycerol 3-phosphate) by esterifying an acyl-group to the sn-2 position of the glycerol backbone. Next, magnesium-dependent phosphatidate phosphatase catalyzes the conversion of phosphatidic acid into diacylglycerol. Last, the enzyme diacylglycerol O-acyltransferase synthesizes triacylglycerol from diacylglycerol and a fatty acyl-CoA.

Reactions and transport
1. NADH + Dihydroxyacetone phosphate + Hydrogen Ion => NAD + Glycerol 3-phosphate; enzyme: Glycerol-3-phosphate dehydrogenase [NAD(+)], cytoplasmic (GPD1)
2. Tetracosanoyl-CoA + Glycerol 3-phosphate => Coenzyme A + LPA(24:0/0:0); enzyme: Glycerol-3-phosphate acyltransferase 1, mitochondrial (GPAM)
3. Pentadecanoyl-CoA + LPA(24:0/0:0) => Coenzyme A + PA(24:0/15:0); enzyme: 1-acyl-sn-glycerol-3-phosphate acyltransferase alpha (AGPAT1)
4. Water + PA(24:0/15:0) => Phosphate + DG(24:0/15:0/0:0); enzyme: Phosphatidate phosphatase LPIN1 (LPIN1)
5. alpha-Linolenoyl-CoA + DG(24:0/15:0/0:0) => Coenzyme A + TG(24:0/15:0/18:3(9Z,12Z,15Z)); enzyme: Diacylglycerol O-acyltransferase 1 (DGAT1)

Linked pathways
Glycolysis via Dihydroxyacetone phosphate

Proteins
Glycerol-3-phosphate acyltransferase 1, mitochondrial (GPAM, Q9HCL2); Glycerol-3-phosphate dehydrogenase [NAD(+)], cytoplasmic (GPD1, P21695); 1-acyl-sn-glycerol-3-phosphate acyltransferase alpha (AGPAT1, Q99943); Diacylglycerol O-acyltransferase 1 (DGAT1, O75907); Phosphatidate phosphatase LPIN1 (LPIN1, Q14693)

Metabolites
Coenzyme A; DG(24:0/15:0/0:0); Dihydroxyacetone phosphate; Glycerol 3-phosphate; Hydrogen Ion; LPA(24:0/0:0); NAD; NADH; PA(24:0/15:0); Pentadecanoyl-CoA; Phosphate; TG(24:0/15:0/18:3(9Z,12Z,15Z)); Tetracosanoyl-CoA; Water; alpha-Linolenoyl-CoA

References
PMID 18238778, PMID 21873652, PMID 16214399, PMID 8944226, PMID 24549054, PMID 7772607, PMID 14702039, PMID 17974005